One carbon pool by folate - Caulobacter vibrioides CB15
KEGG pathway ccr00670
Organism: Caulobacter vibrioides CB15 (Prokaryotes > Bacteria > Alphaproteobacteria > Caulobacter)
Genes are placed on KEGG's reference pathway by orthology. The organism may not use every step.
Class: Metabolism > Metabolism of cofactors and vitamins

C1-unit interconversion, prokaryotes (module M00140, partly present):
1. Tetrahydrofolate <=> 5,10-Methylenetetrahydrofolate. 5,10-Methylenetetrahydrofolate + Glycine + H2O <=> Tetrahydrofolate + L-Serine (R00945, EC 2.1.2.1). Catalysed by glycine hydroxymethyltransferase: CC_1357.
2. 5,10-Methylenetetrahydrofolate <=> 5,10-Methenyltetrahydrofolate. 5,10-Methylenetetrahydrofolate + NADP+ <=> 5,10-Methenyltetrahydrofolate + NADPH (R01220, EC 1.5.1.5). Catalysed by methylenetetrahydrofolate dehydrogenase (NADP+) / methenyltetrahydrofolate cyclohydrolase: CC_1217.
3. 5,10-Methenyltetrahydrofolate <=> 10-Formyltetrahydrofolate. 5,10-Methenyltetrahydrofolate + H2O <=> 10-Formyltetrahydrofolate + H+ (R01655, EC 3.5.4.9). Catalysed by methylenetetrahydrofolate dehydrogenase (NADP+) / methenyltetrahydrofolate cyclohydrolase: CC_1217.
4. 10-Formyltetrahydrofolate <=> Tetrahydrofolate. Reaction R00943. No gene is listed for this step.

Further reactions:
5-Methyltetrahydrofolate <=> Tetrahydrofolate. 5-Methyltetrahydrofolate + L-Homocysteine <=> Tetrahydrofolate + L-Methionine (R00946, EC 2.1.1.13). Catalysed by 5-methyltetrahydrofolate--homocysteine methyltransferase: CC_2137, CC_2138.
Tetrahydrofolate <=> 5,10-Methylenetetrahydrofolate. [Protein]-S8-aminomethyldihydrolipoyllysine + Tetrahydrofolate <=> Dihydrolipoylprotein + 5,10-Methylenetetrahydrofolate + Ammonia (R04125, EC 2.1.2.10). Catalysed by glycine cleavage system T protein (aminomethyltransferase): CC_3355.
5,10-Methylenetetrahydrofolate <=> Dihydrofolate. dUMP + 5,10-Methylenetetrahydrofolate <=> Dihydrofolate + dTMP (R02101, EC 2.1.1.45). Catalysed by thymidylate synthase: CC_2124.
Dihydrofolate <=> Tetrahydrofolate. Tetrahydrofolate + NAD+ <=> Dihydrofolate + NADH + H+ (R00936, EC 1.5.1.3). Catalysed by dihydrofolate reductase: CC_2126.
Dihydrofolate <=> Tetrahydrofolate. Tetrahydrofolate + NADP+ <=> Dihydrofolate + NADPH + H+ (R00939, EC 1.5.1.3). Catalysed by dihydrofolate reductase: CC_2126.
5,10-Methylenetetrahydrofolate => 5-Methyltetrahydrofolate. 5-Methyltetrahydrofolate + NAD+ <=> 5,10-Methylenetetrahydrofolate + NADH + H+ (R07168, EC 1.5.1.54). Catalysed by methylenetetrahydrofolate reductase (NADH): CC_2140.
5,10-Methenyltetrahydrofolate => Folinic acid. Folinic acid <=> 5,10-Methenyltetrahydrofolate + H2O (R02300, EC 2.1.2.10). Catalysed by glycine cleavage system T protein (aminomethyltransferase): CC_3355.
Folinic acid => 5,10-Methenyltetrahydrofolate. ATP + Folinic acid + H+ <=> ADP + Orthophosphate + 5,10-Methenyltetrahydrofolate (R02301, EC 6.3.3.2). Catalysed by 5-formyltetrahydrofolate cyclo-ligase: CC_3245.
5,10-Methenyltetrahydrofolate => Tetrahydrofolate. 5'-Phosphoribosylglycinamide + 5,10-Methenyltetrahydrofolate + H2O <=> 5'-Phosphoribosyl-N-formylglycinamide + Tetrahydrofolate (R04326, EC 2.1.2.2). Catalysed by phosphoribosylglycinamide formyltransferase 1: CC_1702.
10-Formyltetrahydrofolate => Tetrahydrofolate. 10-Formyltetrahydrofolate + H2O <=> Formate + Tetrahydrofolate (R00944, EC 3.5.1.10). Catalysed by formyltetrahydrofolate deformylase: CC_3630.
10-Formyltetrahydrofolate => Tetrahydrofolate. L-Methionyl-tRNA + 10-Formyltetrahydrofolate <=> Tetrahydrofolate + N-Formylmethionyl-tRNA (R03940, EC 2.1.2.9). Catalysed by methionyl-tRNA formyltransferase: CC_0279.
10-Formyltetrahydrofolate <=> Tetrahydrofolate. 10-Formyltetrahydrofolate + 5'-Phosphoribosylglycinamide <=> Tetrahydrofolate + 5'-Phosphoribosyl-N-formylglycinamide (R04325, EC 2.1.2.2). Catalysed by phosphoribosylglycinamide formyltransferase 1: CC_1702.
10-Formyltetrahydrofolate <=> Tetrahydrofolate. 10-Formyltetrahydrofolate + 1-(5'-Phosphoribosyl)-5-amino-4-imidazolecarboxamide <=> Tetrahydrofolate + 1-(5'-Phosphoribosyl)-5-formamido-4-imidazolecarboxamide (R04560, EC 2.1.2.3). Catalysed by phosphoribosylaminoimidazolecarboxamide formyltransferase / IMP cyclohydrolase: CC_0086.
Folate => Tetrahydrofolate. Tetrahydrofolate + 2 NAD+ <=> Folate + 2 NADH + 2 H+ (R00937, EC 1.5.1.3). Catalysed by dihydrofolate reductase: CC_2126.
Folate => Tetrahydrofolate. Tetrahydrofolate + 2 NADP+ <=> Folate + 2 NADPH + 2 H+ (R00940, EC 1.5.1.3). Catalysed by dihydrofolate reductase: CC_2126.
Folate <=> Dihydrofolate. Dihydrofolate + NAD+ <=> Folate + NADH + H+ (R02235, EC 1.5.1.3). Catalysed by dihydrofolate reductase: CC_2126.
Folate <=> Dihydrofolate. Dihydrofolate + NADP+ <=> Folate + NADPH + H+ (R02236, EC 1.5.1.3). Catalysed by dihydrofolate reductase: CC_2126.

Modules complete in this genome:
Tetrahydrofolate biosynthesis, GTP => THF (M00126)
Glycine cleavage system (M00621)
